Pathway: Lysine biosynthesis - Treponema sp. OMZ 803
KEGG pathway trp00300
Organism: Treponema sp. OMZ 803 (Prokaryotes > Bacteria > Spirochaetota > Treponema)
Derived from the reference map by orthology, which does not show that the pathway is active here.
Only part of this genome's gene assignments is listed here.
Class: Metabolism > Amino acid metabolism

Reactions:
N-Succinyl-LL-2,6-diaminoheptanedioate => LL-2,6-Diaminoheptanedioate. N-Succinyl-LL-2,6-diaminoheptanedioate + H2O <=> Succinate + LL-2,6-Diaminoheptanedioate (R02734, EC 3.5.1.18). Catalysed by succinyl-diaminopimelate desuccinylase: ABH09_01640.
UDP-N-acetylmuramoyl-L-alanyl-gamma-D-glutamyl-meso-2,6-diaminopimelate => UDP-N-acetylmuramoyl-L-alanyl-D-glutamyl-6-carboxy-L-lysyl-D-alanyl-D-alanine. ATP + UDP-N-acetylmuramoyl-L-alanyl-gamma-D-glutamyl-meso-2,6-diaminopimelate + D-Alanyl-D-alanine <=> ADP + Orthophosphate + UDP-N-acetylmuramoyl-L-alanyl-D-glutamyl-6-carboxy-L-lysyl-D-alanyl-D-alanine (R04617, EC 6.3.2.10). Catalysed by UDP-N-acetylmuramoyl-tripeptide--D-alanyl-D-alanine ligase: murF (ABH09_08350).
